Folate biosynthesis in an organism or community that the file does not name
Subsystem of bin22.mdl (vicru93/Community-scale-metabolic-modelling-in-AD), a genome-scale metabolic model of an organism or community that the file does not name. It holds 5 reactions and 4 genes.
The model file names no subsystems; reactions are grouped by the subsystem or pathway that their identifiers have in BiGG, VMH, KEGG or MetaCyc, so a group may be only a fragment of its pathway.

reaction | equation | compartment | EC | gene rule | PMID
rxn02201_c0: 2-amino-4-hydroxy-6-hydroxymethyl-7,8-dihydropteridine-diphosphate:4-aminobenzoate 2-amino-4-hydroxydihydropteridine-6-methenyltransferase | ABEE + 2-Amino-4-hydroxy-6-hydroxymethyl-7-8-dihydropteridinediphosphate -> PPi + H+ + Dihydropteroate | cytosol | 2.5.1.15 | bin22.fa_assembly.RAST.CDS.870_mRNA and bin22.fa_assembly.RAST.CDS.870 | -
rxn02200_c0: 2-amino-4-hydroxy-6-hydroxymethyl-7,8-dihydropteridine:4-aminobenzoate 2-amino-4-hydroxydihydropteridine-6-methenyltransferase | ABEE + 6-hydroxymethyl dihydropterin <-> H2O + Dihydropteroate | cytosol | 2.5.1.15 | bin22.fa_assembly.RAST.CDS.870_mRNA and bin22.fa_assembly.RAST.CDS.870 | -
rxn01603_c0: 7,8-dihydropteroate:L-glutamate ligase (ADP-forming) | ATP + L-Glutamate + Dihydropteroate -> ADP + Phosphate + H+ + Dihydrofolate | cytosol | 6.3.2.17, 6.3.2.12 | bin22.fa_assembly.RAST.CDS.1680 | -
rxn03174_c0: 2-Amino-4-hydroxy-6-(erythro-1,2,3-trihydroxypropyl) dihydropteridine triphosphate hydrolase | 2,5-Diamino-6-(5'-triphosphoryl-3',4'-trihydroxy-2'-oxopentyl)- amino-4-oxopyrimidine -> H2O + 7,8-Dihydroneopterin 3'-triphosphate | cytosol | 3.5.4.16 | bin22.fa_assembly.RAST.CDS.763 | -
rxn00689_c0: Tetrahydrofolate:L-glutamate gamma-ligase (ADP-forming) | ATP + L-Glutamate + Tetrahydrofolate -> ADP + Phosphate + H+ + THF-L-glutamate | cytosol | 6.3.2.17 | bin22.fa_assembly.RAST.CDS.1680 | -

Genes: bin22.fa_assembly.RAST.CDS.870_mRNA, bin22.fa_assembly.RAST.CDS.870, bin22.fa_assembly.RAST.CDS.763, bin22.fa_assembly.RAST.CDS.1680